One subsystem of AGORA2 Staphylococcus epidermidis NIHLM049, a genome-scale metabolic model of Staphylococcus epidermidis NIHLM049, version 2.01: 21 reactions and 28 genes.

1. aconitase (half-reaction A, Citrate hydro-lyase), EC 4.2.1.3
   Citrate ⇌ cis-Aconitate + Water  (cytosol)
   Genes: unknown gene and (HMPREF9987_RS05330 or acnA)

2. aconitase (half-reaction B, Isocitrate hydro-lyase), EC 4.2.1.3
   cis-Aconitate + Water ⇌ Isocitrate  (cytosol)
   Genes: unknown gene and (HMPREF9987_RS05330 or acnA)

3. Isocitrate Dehydrogenase (NADP), EC 1.1.1.42
   Isocitrate + Nicotinamide adenine dinucleotide phosphate → 2-Oxoglutarate + Carbon dioxide + Nicotinamide adenine dinucleotide phosphate - reduced  (cytosol)
   Genes: 979207.3.1580_7.peg

4. 2-oxoglutarate synthase (rev), EC 1.2.7.3
   Carbon dioxide + Reduced ferredoxin + Succinyl-CoA ⇌ 2-Oxoglutarate + Coenzyme A + Oxidized ferredoxin + proton  (cytosol)
   Genes: 979207.3.1193_14.peg

5. 2-oxoglutarate dehydrogenase, EC 1.2.4.2
   2-Oxoglutarate + proton + Thiamine diphosphate → 3-Carboxy-1-hydroxypropyl-ThPP + Carbon dioxide  (cytosol)
   Genes: 979207.3.1317_12.peg or 979207.3.1318_11.peg

6. 3-Carboxy-1-hydroxypropyl-ThPP:lipoamide, EC 1.2.4.2
   3-Carboxy-1-hydroxypropyl-ThPP + lipoamide ⇌ S-Succinyldihydrolipoamide + Thiamine diphosphate  (cytosol)
   Genes: 979207.3.1317_12.peg or 979207.3.1318_11.peg

7. Oxaloacetate synthase, reversible, EC 2.3.3.1, 2.3.3.3, 4.1.3.7
   Citrate + Coenzyme A + proton ⇌ Acetyl-CoA + Water + Oxaloacetate  (cytosol)
   Genes: 979207.3.1581.peg

8. Malate Dehydrogenase, EC 1.1.1.299, 1.1.1.37
   L-malate + Nicotinamide adenine dinucleotide ⇌ proton + Nicotinamide adenine dinucleotide - reduced + Oxaloacetate  (cytosol)
   Genes: 979207.3.638_38.peg

9. ITP oxaloacetate carboxy lyase adding ITP phosphoenolpyruvate forming, irreversible
   ITP(3-) + Oxaloacetate → Carbon dioxide + IDP(3-) + Phosphoenolpyruvate  (cytosol)
   Genes: WP_001830125.1 or HMPREF9987_RS06010

10. phosphoenolpyruvate carboxykinase, EC 4.1.1.49
   ATP + Oxaloacetate → ADP + Carbon dioxide + Phosphoenolpyruvate  (cytosol)
   Genes: 979207.3.1664_20.peg

11. succinate dehyrdogenase, EC 1.3.99.1
   Flavin adenine dinucleotide reduced + Ubiquinone-8 ⇌ Flavin adenine dinucleotide oxidized + Ubiquinol-8  (cytosol)
   Genes: (HMPREF9987_RS06235 and (sdhA or HMPREF9987_RS06240)) or HMPREF9987_RS06245

12. fumarate reductase, EC 1.3.99.1
   Fumarate + Ubiquinol-8 → Ubiquinone-8 + Succinate  (cytosol)

13. succinate dehydrogenase
   Flavin adenine dinucleotide oxidized + Succinate → Flavin adenine dinucleotide reduced + Fumarate  (cytosol)
   Genes: HMPREF9987_RS06235 and (HMPREF9987_RS06240 or sdhA) and HMPREF9987_RS06245

14. Fumarase, EC 4.2.1.2
   Fumarate + Water ⇌ L-malate  (cytosol)
   Genes: 979207.3.1699_36.peg

15. (S)-Malate:FAD oxidoreductase, irreversible
   Flavin adenine dinucleotide oxidized + L-malate → Flavin adenine dinucleotide reduced + Oxaloacetate  (cytosol)
   Genes: WP_002470281.1 or mqo or HMPREF9987_RS01235 or HMPREF9987_RS00240 or HMPREF9987_RS02205 or HMPREF9987_RS00700

16. Malate dehydrogenase (ubiquinone 8 as acceptor), EC 1.1.5.4
   L-malate + Ubiquinone-8 → Oxaloacetate + Ubiquinol-8  (cytosol)
   Genes: 979207.3.2094_40.peg

17. Malate dehydrogenase (menaquinone 8 as acceptor), EC 1.1.5.4
   L-malate + Menaquinone 8 → Menaquinol 8 + Oxaloacetate  (cytosol)
   Genes: 979207.3.2094_40.peg

18. succinate dehydrogenase (irreversible), EC 1.3.5.2
   Ubiquinone-8 + Succinate → Fumarate + Ubiquinol-8  (cytosol)
   Genes: 979207.3.1069_32.peg or 979207.3.1070_27.peg or 979207.3.1071_28.peg

19. succinate dehydrogenase (irreversible) (menaquinone8)
   Menaquinone 8 + Succinate → Fumarate + Menaquinol 8  (cytosol)
   Genes: 979207.3.1069_32.peg or 979207.3.1070_27.peg or 979207.3.1071_28.peg

20. succinyl-CoA synthetase (ADP-forming), EC 6.2.1.5
   ATP + Coenzyme A + Succinate ⇌ ADP + hydrogenphosphate + Succinyl-CoA  (cytosol)
   Genes: 979207.3.1151_21.peg or 979207.3.1152_20.peg

21. succinyl-CoA:enzyme N6-(dihydrolipoyl)lysine S-succinyltransferase, irreversible
   dihydrolipoamide + Succinyl-CoA → S-Succinyldihydrolipoamide + Coenzyme A  (cytosol)
   Genes: 979207.3.1317_12.peg or 979207.3.1318_11.peg

Subsystem: Citric acid cycle